One subsystem of SRR9275250.asm1 (Gibbons-Lab/2021_microbiome_course_data), a genome-scale metabolic model of an organism or community that the file does not name: 41 reactions and 24 genes.
The model file names no subsystems; reactions are grouped by the subsystem or pathway that their identifiers have in BiGG, VMH, KEGG or MetaCyc, so a group may be only a fragment of its pathway.

- (S)-2-Acetolactate => 2-Oxo-3-hydroxyisovalerate in the cytosol. 2-Acetolactate methylmutase, encoded by k141_14_19.
- (R)-2,3-Dihydroxy-3-methylbutanoate + NADP+ <=> 2-Oxo-3-hydroxyisovalerate + H+ + NADPH in the cytosol. (R)-2,3-Dihydroxy-3-methylbutanoate:NADP+ oxidoreductase, encoded by k141_14_19.
- 2 methylbutyraldehyde + H2O + NAD+ <=> 2 methyl butanoic acid + 2 H+ + NADH in the cytosol. 2 methylbutanal dehydrogenase acid forming, no gene assigned.
- O-Acetyl-L-serine + Reduced thioredoxin + Thiosulfate => Acetate + L-Cysteine + Sulfite + Oxidized thioredoxin + H+ in the cytosol. O3-Acetyl-L-serine acetate-lyase (adding hydrogen sulfide), encoded by k141_5_117.
- 2-Oxoglutarate + L-Cysteine => L-Glutamate + Mercaptopyruvate in the cytosol. Aspartate transaminase, encoded by k141_18_23.
- Ala L glu L + H2O <=> L-Alanine + L-Glutamate in the cytosol. Aminopeptidase, encoded by k141_30_60.
- L-Alanine + H2O + NAD+ => H+ + NADH + Ammonium + Pyruvate in the cytosol. L-alanine dehydrogenase (EC 1.4.1.1), encoded by k141_19_62.
- Ala L asp L + H2O <=> L-Alanine + L-Aspartate in the cytosol. Aminopeptidase, encoded by k141_30_60.
- H2O + H+ + Met L ala L C8H16N2O3S <=> L-Alanine + L-Methionine in the cytosol. Aminopeptidase, encoded by k141_30_60.
- Gly asp L + H2O <=> L-Aspartate + Glycine in the cytosol. Aminopeptidase, encoded by k141_30_60.
- L-Aspartate + ATP + L-Citrulline => AMP + N(omega)-(L-Arginino)succinate + Diphosphate + H+ in the cytosol. Argininosuccinate synthase, reversible, encoded by k141_8_67.
- Gly asn L + H2O <=> L-Asparagine + Glycine in the cytosol. Aminopeptidase, encoded by k141_30_60.
- Gly glu L + H2O <=> L-Glutamate + Glycine in the cytosol. Aminopeptidase, encoded by k141_30_60.
- N2-Acetyl-L-ornithine + L-Glutamate <=> N-Acetyl-L-glutamate + Ornithine in the cytosol. Ornithine transacetylase (EC 2.3.1.35), encoded by k141_8_62.
- Carbamoyl phosphate + Ornithine <=> L-Citrulline + H+ + Phosphate in the cytosol. Ornithine carbamoyltransferase, encoded by k141_8_65.
- Gly pro L C7H12N2O3 + H2O => Glycine + H+ + L-Proline in the cytosol. Aminopeptidase, encoded by k141_30_60.
- H2O + Proline-histidine-glutamine tripeptide => L-Glutamate + L-Histidine + L-Proline in the cytosol. Aminopeptidase, encoded by k141_30_60.
- H2O + Serine-glutamine-glycine tripeptide => L-Glutamate + Glycine + L-Serine in the cytosol. Aminopeptidase, encoded by k141_30_60.
- 2 ATP + L-Glutamine + H2O + Bicarbonate => 2 ADP + Carbamoyl phosphate + L-Glutamate + 2 H+ + Phosphate in the cytosol. Carbamoyl-phosphate synthase (glutamine-hydrolysing), encoded by k141_5_59 and k141_5_60.
- 5-O-(1-Carboxyvinyl)-3-phosphoshikimate => Chorismate + Phosphate in the cytosol. Chorismate synthase, encoded by k141_19_84.
- O-Acetyl-L-serine + L-Homocysteine => Acetate + L-Cystathionine + H+ in the cytosol. Cystathionine gamma-lyase, encoded by k141_5_116.
- 2-Dehydro-3-deoxy-D-arabino-heptonate 7-phosphate => 3-Dehydroquinate + Phosphate in the cytosol. 3-dehydroquinate synthase, encoded by k141_19_83.
- ATP + L-Homoserine => ADP + O-Phospho-L-homoserine + H+ in the cytosol. Homoserine kinase, encoded by k141_18_9.
- 3-Carboxy-2-hydroxy-4-methylpentanoate + NAD+ => (2S)-2-isopropyl-3-oxosuccinate + H+ + NADH in the cytosol. 3-isopropylmalate dehydrogenase, encoded by k141_32_10.
- (2S)-2-isopropyl-3-oxosuccinate + H+ => 4-Methyl-2-oxopentanoate + CO2 in the cytosol. (2S)-2-isopropyl-3-oxosuccinate decarboxylation (spontaneous), no gene assigned.
- LL-2,6-Diaminoheptanedioate + 2-Oxoglutarate => L-Glutamate + H2O + H+ + 2,3,4,5-Tetrahydrodipicolinate in the cytosol. LL-diaminopimelate aminotransferase (EC 2.6.1.83), encoded by k141_8_26.
- L-Histidinol + NAD+ => H+ + L-Histidinal + NADH in the cytosol. L-Histidinol NAD oxidoreductase, encoded by k141_30_12.
- H2O + L-Histidinal + NAD+ => 2 H+ + L-Histidine + NADH in the cytosol. L-Histidinal NAD oxidoreductase, encoded by k141_30_12.
- S-Adenosyl-L-homocysteine + H+ + 5 Methyltetrahydropteroyltri L glutamate C25H36N8O12 <=> S-Adenosyl-L-methionine + Tetrahydropteroyltri L glutamate C24H34N8O12 in the cytosol. 5-methyltetrahydropteroyltriglutamate methyltransferase, encoded by k141_10_34.
- Glyceraldehyde 3-phosphate + L-Glutamine + Alpha-D-Ribose 5-phosphate => L-Glutamate + 3 H2O + H+ + Phosphate + Pyridoxal 5'-phosphate in the cytosol. Pyridoxal-5-phosphate synthase, encoded by k141_26_70 and k141_26_71.
- Glyceraldehyde 3-phosphate + L-Glutamine + D-Ribulose 5-phosphate => L-Glutamate + 3 H2O + H+ + Phosphate + Pyridoxal 5'-phosphate in the cytosol. Pyridoxal-5-phosphate synthase, encoded by k141_26_70 and k141_26_71.
- H2O + 1-(5-Phosphoribosyl)-ATP => Diphosphate + 1-(5-Phosphoribosyl)-AMP + H+ in the cytosol. Phosphoribosyl-ATP pyrophosphatase, encoded by k141_3_6.
- 2-Methylbutanoyl-CoA + Phosphate => 2 methylbutanoyl p + CoA in the cytosol. 2 oxobutanoyl coa phosphotransacetylation, encoded by k141_23_5.
- 2 methylbutanoyl p + ADP => 2 methyl butanoic acid + ATP in the cytosol. 2 methylbutanoyl p acyl kinase, encoded by k141_23_4.
- Isovaleryl-CoA + Phosphate => CoA + Isovaleryl phosphate in the cytosol. Isovaleryl coa phosphotransacetylation, encoded by k141_23_5.
- ADP + Isovaleryl phosphate => 3 methylbutanoic acid + ATP in the cytosol. Isovaleryl p acyl kinase, encoded by k141_23_4.
- Isobutyryl-CoA + Phosphate => CoA + Isobutyryl phosphate in the cytosol. Isobutyryl phosphotransacetylase, encoded by k141_23_5.
- ADP + Isobutyryl phosphate => 2 methylpropanoic acid + ATP in the cytosol. Isobutyryl p acyl kinase, encoded by k141_23_4.
- 2 methylpropanoic acid [cytosol] + H+ [cytosol] <=> 2 methylpropanoic acid [extracellular space] + H+ [extracellular space]. 2 methylpropanoic acid transport H symport, no gene assigned.
- H2O + L-Threonine O-3-phosphate <=> Phosphate + L-Threonine in the cytosol. Phospho-threonine phosphatase, encoded by k141_14_59.
- O2 + Phenylpyruvate => Benzaldehyde + H+ + Oxalate in the cytosol. Phenylpyruvate oxidation chemical, no gene assigned.

Genes: k141_14_19, k141_23_4, k141_5_117, k141_19_62, k141_30_60, k141_8_67, k141_18_23, k141_5_59, k141_5_60, k141_19_84, k141_5_116, k141_19_83, k141_18_9, k141_32_10, k141_8_26, k141_30_12, k141_10_34, k141_8_65, k141_8_62, k141_26_70, k141_26_71, k141_3_6, k141_23_5, k141_14_59

Subsystem: Amino Acid Metabolism